One subsystem of 1841133.4 (emmamglass/bacterialvaginosis_interactions), a genome-scale metabolic model of Gardnerella sp. 26-12: 15 reactions and 20 genes.
The model file names no subsystems; reactions are grouped by the subsystem or pathway that their identifiers have in BiGG, VMH, KEGG or MetaCyc, so a group may be only a fragment of its pathway.
The model names genes by KEGG entries, such as gvh:HMPREF9231_1023. These are probably homologs, not this organism's own genes.

1. Alpha-D-Glucose-1-Phosphate Phosphohydrolase, EC 3.1.3.10
   H2O + Glucose-1-phosphate -> ALPHA-D-GLUCOSE + Phosphate  (cytosol)
   Genes: gvh:HMPREF9231_1023

2. 2-Phospho-D-glycerate 2,3-phosphomutase, EC 5.4.2.1, 5.4.2.11, 5.4.2.12
   3-Phosphoglycerate <-> 2-Phospho-D-glycerate  (cytosol)
   Genes: bths:CNY62_11350 or bcho:BcFMB_06125 or gvg:HMPREF0421_20538 or mib:UY43_C0001G0586

3. 14-3-2-protein, EC 4.2.1.11
   2-Phospho-D-glycerate <-> H2O + Phosphoenolpyruvate  (cytosol)
   Genes: gva:HMPREF0424_0662

4. ATP:pyruvate 2-O-phosphotransferase, EC 2.7.1.40
   ADP + Phosphoenolpyruvate + H+ <-> ATP + Pyruvate  (cytosol)
   Genes: gva:HMPREF0424_0607

5. (S)-Lactate:NAD+ oxidoreductase, EC 1.1.1.27
   L-Lactate + NAD <-> NADH + Pyruvate + H+  (cytosol)
   Genes: gva:HMPREF0424_0663

6. pyruvate dehydrogenase E1 component alpha subunit, EC 1.2.4.1, 2.2.1.6, 4.1.1.1
   Pyruvate + TPP + H+ -> CO2 + 2-Hydroxyethyl-ThPP  (cytosol)
   Genes: gva:HMPREF0424_1043

7. RXN-6182, EC 5.3.1.9
   6-O-phosphonato-alpha-D-glucopyranose <-> 6-O-phosphonato-beta-D-fructofuranose  (cytosol)
   Genes: gva:HMPREF0424_0343 or sniv:SFSGTM_15350

8. 3-PGK, EC 2.7.2.3
   ATP + 3-Phosphoglycerate <-> ADP + 1,3-Bisphospho-D-glycerate  (cytosol)
   Genes: gva:HMPREF0424_0908 or dsd:GD606_04755

9. 3-phosphoglyceraldehyde dehydrogenase, EC 1.2.1.12, 1.2.1.59
   Glyceraldehyde3-phosphate + NAD + Phosphate <-> 1,3-Bisphospho-D-glycerate + NADH + H+  (cytosol)
   Genes: gva:HMPREF0424_0471

10. ALCOHOL-DEHYDROG-RXN, EC 1.1.1.1, 1.1.1.71
   Ethanol + NAD <-> NADH + H+ + Acetaldehyde  (cytosol)
   Genes: gva:HMPREF0424_0254

11. Phosphoglucomutase, EC 5.4.2.2, 5.4.2.5
   Glucose-1-phosphate <-> D-glucose-6-phosphate  (cytosol)
   Genes: gvg:HMPREF0421_20388 or stur:STURON_00823

12. Glucose-6-Phosphate Isomerase, EC 5.1.3.15, 5.3.1.9
   D-glucose-6-phosphate <-> beta-D-Glucose 6-phosphate  (cytosol)
   Genes: gva:HMPREF0424_0343 or sniv:SFSGTM_15350

13. Glucose-6-Phosphate Isomerase, EC 5.3.1.9
   beta-D-Glucose 6-phosphate <-> D-fructose-6-phosphate  (cytosol)
   Genes: gva:HMPREF0424_0343 or sniv:SFSGTM_15350

14. 1,6-Diphosphofructose aldolase, EC 4.1.2.13
   1,6-di-O-phosphonato-beta-D-fructofuranose <-> Glycerone-phosphate + Glyceraldehyde3-phosphate  (cytosol)
   Genes: gva:HMPREF0424_0114

15. Triosephosphate Isomerase, EC 5.3.1.1
   Glyceraldehyde3-phosphate <-> Glycerone-phosphate  (cytosol)
   Genes: gva:HMPREF0424_0907 or tgy:X802_05030

Subsystem: Glycolysis / Gluconeogenesis